A KEGG organism pathway
Organism: Sulfitobacter sp. S190 (Prokaryotes > Bacteria > Alphaproteobacteria > Sulfitobacter)
Genes are placed on KEGG's reference pathway by orthology. The organism may not use every step.
Only part of this genome's gene assignments is listed here.

## Reaction sequence 1 (genes listed for only part of it)
(1) 5-Phospho-alpha-D-ribose 1-diphosphate <=> 1-(5-Phospho-D-ribosyl)-ATP. 1-(5-Phospho-D-ribosyl)-ATP + Diphosphate <=> ATP + 5-Phospho-alpha-D-ribose 1-diphosphate (R01071, EC 2.4.2.17). Catalysed by ATP phosphoribosyltransferase: hisG (K3756_13910).
(2) 1-(5-Phospho-D-ribosyl)-ATP => Phosphoribosyl-AMP. 1-(5-Phospho-D-ribosyl)-ATP + H2O <=> Phosphoribosyl-AMP + Diphosphate (R04035, EC 3.6.1.31). Catalysed by phosphoribosyl-ATP pyrophosphohydrolase: K3756_06320.
(3) Phosphoribosyl-AMP => 5-(5-Phospho-D-ribosylaminoformimino)-1-(5-phosphoribosyl)-imidazole-4-carboxamide. Phosphoribosyl-AMP + H2O <=> 5-(5-Phospho-D-ribosylaminoformimino)-1-(5-phosphoribosyl)-imidazole-4-carboxamide (R04037, EC 3.5.4.19). Catalysed by phosphoribosyl-AMP cyclohydrolase: hisI (K3756_09020).
(4) 5-(5-Phospho-D-ribosylaminoformimino)-1-(5-phosphoribosyl)-imidazole-4-carboxamide <=> N-(5'-Phospho-D-1'-ribulosylformimino)-5-amino-1-(5''-phospho-D-ribosyl)-4-imidazolecarboxamide (R04640, EC 5.3.1.16). Catalysed by phosphoribosylformimino-5-aminoimidazole carboxamide ribotide isomerase: hisA (K3756_06330).
(5) N-(5'-Phospho-D-1'-ribulosylformimino)-5-amino-1-(5''-phospho-D-ribosyl)-4-imidazolecarboxamide => D-erythro-1-(Imidazol-4-yl)glycerol 3-phosphate. N-(5'-Phospho-D-1'-ribulosylformimino)-5-amino-1-(5''-phospho-D-ribosyl)-4-imidazolecarboxamide + L-Glutamine <=> D-erythro-1-(Imidazol-4-yl)glycerol 3-phosphate + 1-(5'-Phosphoribosyl)-5-amino-4-imidazolecarboxamide + L-Glutamate (R04558, EC 4.3.2.10). Catalysed by imidazole glycerol-phosphate synthase subunit HisF: hisF (K3756_06325); imidazole glycerol-phosphate synthase subunit HisH: hisH (K3756_06340).
(6) D-erythro-1-(Imidazol-4-yl)glycerol 3-phosphate => 3-(Imidazol-4-yl)-2-oxopropyl phosphate. D-erythro-1-(Imidazol-4-yl)glycerol 3-phosphate <=> 3-(Imidazol-4-yl)-2-oxopropyl phosphate + H2O (R03457, EC 4.2.1.19). Catalysed by imidazoleglycerol-phosphate dehydratase: hisB (K3756_06345).
(7) 3-(Imidazol-4-yl)-2-oxopropyl phosphate <=> L-Histidinol phosphate. L-Histidinol phosphate + 2-Oxoglutarate <=> 3-(Imidazol-4-yl)-2-oxopropyl phosphate + L-Glutamate (R03243, EC 2.6.1.9). Catalysed by histidinol-phosphate aminotransferase: hisC (K3756_03700), K3756_05685.
(8) L-Histidinol phosphate => L-Histidinol. Reaction R03013.
(9) L-Histidinol => L-Histidinal. L-Histidinol + NAD+ <=> L-Histidinal + NADH + H+ (R03012, EC 1.1.1.23). Catalysed by histidinol dehydrogenase: hisD (K3756_15005).
(10) L-Histidinal => L-Histidine. L-Histidinal + H2O + NAD+ <=> L-Histidine + NADH + H+ (R01163, EC 1.1.1.23). Catalysed by histidinol dehydrogenase: hisD.

## Further reactions
L-Glutamate + L-Cysteine => gamma-L-Glutamyl-L-cysteine. ATP + L-Glutamate + L-Cysteine <=> ADP + Orthophosphate + gamma-L-Glutamyl-L-cysteine (R00894, EC 6.3.2.2). Catalysed by glutamate---cysteine ligase: K3756_03455.
L-Histidine => Hercynine. L-Histidine + 3 S-Adenosyl-L-methionine + H+ <=> Hercynine + 3 S-Adenosyl-L-homocysteine (R01169, EC 2.1.1.44). Catalysed by L-histidine Nalpha-methyltransferase: egtD (K3756_14330).
Imidazole-4-acetaldehyde => Imidazole-4-acetate. Imidazole-4-acetaldehyde + NAD+ + H2O <=> Imidazole-4-acetate + NADH + H+ (R04065, EC 1.2.1.3). Catalysed by aldehyde dehydrogenase (NAD+): K3756_10385, K3756_16215, K3756_16340.

This pathway is Histidine metabolism - Sulfitobacter sp. S190.
KEGG pathway susq00340
Class: Metabolism > Amino acid metabolism
